A KEGG organism pathway
Organism: Halomonas sp. 'Soap Lake #7' (Prokaryotes > Bacteria > other Gammaproteobacteria > Halomonas)
Derived from the reference map by orthology, which does not show that the pathway is active here.
Only part of this genome's gene assignments is listed here.

Interactions and regulation (reference wiring, genes placed by orthology)
- Key: -> activation, -| inhibition, => induced expression, =| repressed expression, --- binding, -+- dissociation, ..> indirect effect, -/- lost interaction, ... state change.
- B2G49_14845 [cheA]/B2G49_19625 [cheA] -> B2G49_19660 [cheY]; B2G49_14835 [cheB]/B2G49_19650 [cheB] (phosphorylation)
- B2G49_14835 [cheB]/B2G49_19650 [cheB] -> B2G49_07660 [mcp] group (B2G49_07660 [mcp], B2G49_10680 [mcp], B2G49_14830 [mcp], B2G49_16125 [mcp], B2G49_17775 [mcp], B2G49_17785 [mcp], B2G49_14990 [tsr], B2G49_16785 [tsr], B2G49_19635 [tsr], B2G49_19655 [tsr]); B2G49_19640 [aer] (demethylation, inhibition)
- B2G49_19640 [aer] -> the complex of B2G49_14860 [cheW]/B2G49_19630 [cheW] + B2G49_14845 [cheA]/B2G49_19625 [cheA]
- B2G49_07660 [mcp] group -> the complex of B2G49_14860 [cheW]/B2G49_19630 [cheW] + B2G49_14845 [cheA]/B2G49_19625 [cheA]
- B2G49_19660 [cheY] ..> B2G49_19560 [fliG]
- B2G49_19560 [fliG] ..> the complex of B2G49_19615 [motA]/B2G49_19700 [motA] + B2G49_19705 [motB]
- B2G49_14840 [cheR]/B2G49_19645 [cheR] -> B2G49_07660 [mcp] group; B2G49_19640 [aer] (methylation, inhibition)
- Maltose -> B2G49_09585 [malE]
- D-Ribose -> B2G49_17870 [rbsB]
- Serine -> B2G49_14990 [tsr] group (B2G49_14990 [tsr], B2G49_16785 [tsr], B2G49_19635 [tsr], B2G49_19655 [tsr])
- B2G49_14990 [tsr] group -> the complex of B2G49_14860 [cheW]/B2G49_19630 [cheW] + B2G49_14845 [cheA]/B2G49_19625 [cheA]

Genes
- B2G49_14840: methylase [K00575; EC 2.1.1.80]
- B2G49_19645: chemotaxis protein CheR [K00575; EC 2.1.1.80]
- B2G49_19560: flagellar motor switch protein FliG [K02410]
- B2G49_19615: flagellar motor stator protein MotA [K02556]
- B2G49_19700: chemotaxis protein MotA [K02556]
- B2G49_19705: flagellar motor protein MotB [K02557]
- B2G49_07660: chemotaxis protein [K03406]
- B2G49_10680: hypothetical protein [K03406]
- B2G49_14830: chemotaxis protein [K03406]
- B2G49_16125: chemotaxis protein [K03406]
- B2G49_17775: chemotaxis protein [K03406]
- B2G49_17785: chemotaxis protein [K03406]
- B2G49_14845: hybrid sensor histidine kinase/response regulator [K03407; EC 2.7.13.3]
- B2G49_19625: chemotaxis protein CheA [K03407; EC 2.7.13.3]
- B2G49_14860: chemotaxis protein [K03408]
- B2G49_19630: chemotaxis protein CheW [K03408]
- B2G49_14835: chemotaxis response regulator protein-glutamate methylesterase [K03412; EC 3.1.1.61, 3.5.1.44]
- B2G49_19650: chemotaxis response regulator protein-glutamate methylesterase [K03412; EC 3.1.1.61, 3.5.1.44]
- B2G49_19660: two-component system response regulator [K03413]
- B2G49_19640: chemotaxis protein [K03776]
- B2G49_14990: methyl-accepting chemotaxis protein [K05874]
- B2G49_16785: methyl-accepting chemotaxis protein [K05874]
- B2G49_19635: methyl-accepting chemotaxis protein [K05874]
- B2G49_19655: methyl-accepting chemotaxis protein [K05874]
- B2G49_09585: maltose ABC transporter substrate-binding protein MalE [K10108]
- B2G49_17870: ribose ABC transporter substrate-binding protein [K10439]

The pathway described above: Bacterial chemotaxis - Halomonas sp. 'Soap Lake #7'
KEGG pathway haso02030
Class: Cellular Processes > Cell motility
